One subsystem of Model Exported from COBRA Toolbox (hongzhonglu/yeast_GEM_multi_omics_analysis), a genome-scale metabolic model of Saccharomyces cerevisiae S288C: 14 reactions and 17 genes.

1. aspartate transaminase
   L-glutamate + oxaloacetate -> 2-oxoglutarate + L-aspartate  (cytoplasm)
   Genes: AAT1

2. aspartate transaminase
   2-oxoglutarate + L-aspartate <-> L-glutamate + oxaloacetate  (cytoplasm)
   Genes: AAT2

3. Monoamide of a dicarboxylic acid amidohydrolase
   H2O + 2-Oxoglutaramate <-> 2-oxoglutarate + ammonium  (cytoplasm)
   Genes: NIT3
   Note: added after new annotation (PR #142)

4. 4-aminobutyrate transaminase
   2-oxoglutarate + gamma-aminobutyrate -> L-glutamate + succinic semialdehyde  (cytoplasm)
   Genes: UGA1

5. aspartate transaminase
   2-oxoglutarate + L-aspartate <-> L-glutamate + oxaloacetate  (cytoplasm)
   Genes: AAT2

6. glutamine synthetase
   ammonium + ATP + L-glutamate -> ADP + H+ + L-glutamine + phosphate  (cytoplasm)
   Genes: GLN1

7. asparagine synthase (glutamine-hydrolysing)
   ATP + H2O + L-aspartate + L-glutamine -> AMP + diphosphate + H+ + L-asparagine + L-glutamate  (cytoplasm)
   Genes: ASN2 or ASN1

8. L-asparaginase
   H2O + L-asparagine -> ammonium + L-aspartate  (cytoplasm)
   Genes: ASP1

9. L-Alanine:2-oxoglutarate aminotransferase
   2-oxoglutarate + L-alanine <-> L-glutamate + pyruvate  (cytoplasm)
   Genes: ALT2
   Note: added after new annotation (PR #142)

10. glutamate synthase (NADH2)
   2-oxoglutarate + H+ + L-glutamine + NADH -> 2 L-glutamate + NAD  (cytoplasm)
   Genes: GLT1

11. glutaminase
   H2O + L-glutamine -> ammonium + L-glutamate  (cytoplasm)
   Genes: SNO3 or SNO2

12. glutamine-fructose-6-phosphate transaminase
   D-fructose 6-phosphate + L-glutamine -> alpha-D-glucosamine 6-phosphate + L-glutamate  (cytoplasm)
   Genes: YMR084W or GFA1
   Note: alternative MetaNetX ID MNXR124393 (PR #220)

13. succinate-semialdehyde dehydrogenase (NADP)
   H2O + NADP(+) + succinic semialdehyde -> 2 H+ + NADPH + succinate  (cytoplasm)
   Genes: UGA2

14. glutamate dehydrogenase (NADP)
   2-oxoglutarate + ammonium + H+ + NADPH -> H2O + L-glutamate + NADP(+)  (cytoplasm)
   Genes: GDH3 or GDH1

Subsystem: Alanine, aspartate and glutamate metabolism